A KEGG organism pathway
Organism: Lactiplantibacillus plantarum ZJ316 (Prokaryotes > Bacteria > Bacilli > Lactiplantibacillus)
The steps and any description are KEGG's general ones. This genome's genes are matched to them by orthology.

[Reaction sequence 1]
Step 1: 5-Phospho-alpha-D-ribose 1-diphosphate + L-Glutamine => 5-Phosphoribosylamine. 5-Phosphoribosylamine + Diphosphate + L-Glutamate <=> L-Glutamine + 5-Phospho-alpha-D-ribose 1-diphosphate + H2O (R01072, EC 2.4.2.14). Catalysed by amidophosphoribosyltransferase: purF (zj316_2614).
Step 2: 5-Phosphoribosylamine => 5'-Phosphoribosylglycinamide. ATP + 5-Phosphoribosylamine + Glycine <=> ADP + Orthophosphate + 5'-Phosphoribosylglycinamide (R04144, EC 6.3.4.13). Catalysed by phosphoribosylamine---glycine ligase: purD (zj316_2610).
Step 3: 5'-Phosphoribosylglycinamide => 5'-Phosphoribosyl-N-formylglycinamide. 10-Formyltetrahydrofolate + 5'-Phosphoribosylglycinamide <=> Tetrahydrofolate + 5'-Phosphoribosyl-N-formylglycinamide (R04325, EC 2.1.2.2). Catalysed by phosphoribosylglycinamide formyltransferase 1: purN (zj316_2612).
Step 4: 5'-Phosphoribosyl-N-formylglycinamide => 2-(Formamido)-N1-(5'-phosphoribosyl)acetamidine. ATP + 5'-Phosphoribosyl-N-formylglycinamide + L-Glutamine + H2O <=> ADP + Orthophosphate + 2-(Formamido)-N1-(5'-phosphoribosyl)acetamidine + L-Glutamate (R04463, EC 6.3.5.3). Catalysed by phosphoribosylformylglycinamidine synthase subunit PurS: purS (zj316_2617); phosphoribosylformylglycinamidine synthase subunit PurQ / glutaminase: purQ (zj316_2616); phosphoribosylformylglycinamidine synthase subunit PurL: purL (zj316_2615).
Step 5: 2-(Formamido)-N1-(5'-phosphoribosyl)acetamidine => Aminoimidazole ribotide. ATP + 2-(Formamido)-N1-(5'-phosphoribosyl)acetamidine <=> ADP + Orthophosphate + Aminoimidazole ribotide (R04208, EC 6.3.3.1). Catalysed by phosphoribosylformylglycinamidine cyclo-ligase: purM (zj316_2613).
Step 6: Aminoimidazole ribotide => 5-Carboxyamino-1-(5-phospho-D-ribosyl)imidazole. ATP + Aminoimidazole ribotide + HCO3- <=> ADP + Orthophosphate + 5-Carboxyamino-1-(5-phospho-D-ribosyl)imidazole (R07404, EC 6.3.4.18). Catalysed by 5-(carboxyamino)imidazole ribonucleotide synthase: purK2 (zj316_1171), purK1 (zj316_2619).
Step 7: 5-Carboxyamino-1-(5-phospho-D-ribosyl)imidazole <=> 1-(5-Phospho-D-ribosyl)-5-amino-4-imidazolecarboxylate (R07405, EC 5.4.99.18). Catalysed by 5-(carboxyamino)imidazole ribonucleotide mutase: purE (zj316_2620).
Step 8: 1-(5-Phospho-D-ribosyl)-5-amino-4-imidazolecarboxylate <=> 1-(5'-Phosphoribosyl)-5-amino-4-(N-succinocarboxamide)-imidazole. ATP + 1-(5-Phospho-D-ribosyl)-5-amino-4-imidazolecarboxylate + L-Aspartate <=> ADP + Orthophosphate + 1-(5'-Phosphoribosyl)-5-amino-4-(N-succinocarboxamide)-imidazole (R04591, EC 6.3.2.6). Catalysed by phosphoribosylaminoimidazole-succinocarboxamide synthase: purC (zj316_2618).
Step 9: 1-(5'-Phosphoribosyl)-5-amino-4-(N-succinocarboxamide)-imidazole <=> 1-(5'-Phosphoribosyl)-5-amino-4-imidazolecarboxamide. 1-(5'-Phosphoribosyl)-5-amino-4-(N-succinocarboxamide)-imidazole <=> Fumarate + 1-(5'-Phosphoribosyl)-5-amino-4-imidazolecarboxamide (R04559, EC 4.3.2.2). Catalysed by adenylosuccinate lyase: purB (zj316_3097).
Step 10: 1-(5'-Phosphoribosyl)-5-amino-4-imidazolecarboxamide => 1-(5'-Phosphoribosyl)-5-formamido-4-imidazolecarboxamide. 10-Formyltetrahydrofolate + 1-(5'-Phosphoribosyl)-5-amino-4-imidazolecarboxamide <=> Tetrahydrofolate + 1-(5'-Phosphoribosyl)-5-formamido-4-imidazolecarboxamide (R04560, EC 2.1.2.3). Catalysed by phosphoribosylaminoimidazolecarboxamide formyltransferase / IMP cyclohydrolase: purH (zj316_2611).
Step 11: 1-(5'-Phosphoribosyl)-5-formamido-4-imidazolecarboxamide <=> IMP. IMP + H2O <=> 1-(5'-Phosphoribosyl)-5-formamido-4-imidazolecarboxamide (R01127, EC 3.5.4.10). Catalysed by phosphoribosylaminoimidazolecarboxamide formyltransferase / IMP cyclohydrolase: purH.

[Reaction sequence 2]
Step 1: IMP => Xanthosine 5'-phosphate. IMP + NAD+ + H2O <=> Xanthosine 5'-phosphate + NADH + H+ (R01130, EC 1.1.1.205). Catalysed by IMP dehydrogenase: guaB (zj316_3031).
Step 2: Xanthosine 5'-phosphate => GMP. ATP + Xanthosine 5'-phosphate + Ammonia <=> AMP + Diphosphate + GMP (R01230, EC 6.3.5.2). Catalysed by GMP synthase (glutamine-hydrolysing): guaA (zj316_0951). Alternatively: ATP + Xanthosine 5'-phosphate + L-Glutamine + H2O <=> AMP + Diphosphate + GMP + L-Glutamate (R01231, EC 6.3.5.2). Catalysed by GMP synthase (glutamine-hydrolysing): guaA.
Step 3: GMP <=> GDP. ATP + GMP <=> ADP + GDP (R00332, EC 2.7.4.8). Catalysed by guanylate kinase: gmk2 (zj316_0913), gmk (zj316_1606).
Step 4: GDP <=> GTP. ATP + GDP <=> ADP + GTP (R00330, EC 2.7.4.6). Catalysed by nucleoside-diphosphate kinase: ndk (zj316_0442).

[Reaction sequence 3]
Step 1: IMP => N6-(1,2-Dicarboxyethyl)-AMP. GTP + IMP + L-Aspartate <=> GDP + Orthophosphate + N6-(1,2-Dicarboxyethyl)-AMP (R01135, EC 6.3.4.4). Catalysed by adenylosuccinate synthase: purA (zj316_3098).
Step 2: N6-(1,2-Dicarboxyethyl)-AMP => AMP. N6-(1,2-Dicarboxyethyl)-AMP <=> Fumarate + AMP (R01083, EC 4.3.2.2). Catalysed by adenylosuccinate lyase: purB.
Step 3: AMP <=> ADP. ATP + AMP <=> 2 ADP (R00127, EC 2.7.4.3). Catalysed by adenylate kinase: adk (zj316_1095).
Step 4: ADP <=> ATP. ATP + NDP <=> ADP + Nucleoside triphosphate (R00331, EC 2.7.4.6). Catalysed by nucleoside-diphosphate kinase: ndk.

[Reaction sequence 4]
Step 1: ADP => dADP. dADP + Thioredoxin disulfide + H2O <=> Thioredoxin + ADP (R02017, EC 1.17.4.1). Catalysed by ribonucleoside-diphosphate reductase alpha chain: zj316_3p02, nrdE (zj316_0763); ribonucleoside-diphosphate reductase beta chain: zj316_3p47, zj316_3p01, nrdF (zj316_0762).
Step 2: dADP <=> dATP. ATP + dADP <=> ADP + dATP (R01137, EC 2.7.4.6). Catalysed by nucleoside-diphosphate kinase: ndk.
Step 3: New starting compound: GDP => dGDP. dGDP + Thioredoxin disulfide + H2O <=> GDP + Thioredoxin (R02019, EC 1.17.4.1). Catalysed by ribonucleoside-diphosphate reductase alpha chain: zj316_3p02, nrdE; ribonucleoside-diphosphate reductase beta chain: zj316_3p47, zj316_3p01, nrdF.
Step 4: dGDP <=> dGTP. ATP + dGDP <=> ADP + dGTP (R01857, EC 2.7.4.6). Catalysed by nucleoside-diphosphate kinase: ndk.
Step 5: New starting compound: CDP => dCDP. dCDP + Thioredoxin disulfide + H2O <=> Thioredoxin + CDP (R02024, EC 1.17.4.1). Catalysed by ribonucleoside-diphosphate reductase alpha chain: zj316_3p02, nrdE; ribonucleoside-diphosphate reductase beta chain: zj316_3p47, zj316_3p01, nrdF.
Step 6: dCDP => dCTP. ATP + dCDP <=> ADP + dCTP (R02326, EC 2.7.4.6). Catalysed by nucleoside-diphosphate kinase: ndk.
Step 7: New starting compound: UDP => dUDP. dUDP + Thioredoxin disulfide + H2O <=> Thioredoxin + UDP (R02018, EC 1.17.4.1). Catalysed by ribonucleoside-diphosphate reductase alpha chain: zj316_3p02, nrdE; ribonucleoside-diphosphate reductase beta chain: zj316_3p47, zj316_3p01, nrdF.
Step 8: dUDP => dUTP. ATP + dUDP <=> ADP + dUTP (R02331, EC 2.7.4.6). Catalysed by nucleoside-diphosphate kinase: ndk.

[Further reactions]
D-Ribose 5-phosphate => 5-Phospho-alpha-D-ribose 1-diphosphate. ATP + D-Ribose 5-phosphate <=> AMP + 5-Phospho-alpha-D-ribose 1-diphosphate (R01049, EC 2.7.6.1). Catalysed by ribose-phosphate pyrophosphokinase: prs1 (zj316_0636), prs2 (zj316_2160).
1-(5'-Phosphoribosyl)-5-amino-4-imidazolecarboxamide <=> 5-Amino-4-imidazolecarboxyamide. 1-(5'-Phosphoribosyl)-5-amino-4-imidazolecarboxamide + Diphosphate <=> 5-Amino-4-imidazolecarboxyamide + 5-Phospho-alpha-D-ribose 1-diphosphate (R04378, EC 2.4.2.7). Catalysed by adenine phosphoribosyltransferase: zj316_1304, apt (zj316_2090).
Adenine => Hypoxanthine. Adenine + H2O <=> Hypoxanthine + Ammonia (R01244, EC 3.5.4.2). Catalysed by adenine deaminase: ade (zj316_3159).
Hypoxanthine => IMP. IMP + Diphosphate <=> Hypoxanthine + 5-Phospho-alpha-D-ribose 1-diphosphate (R01132, EC 2.4.2.8). Catalysed by hypoxanthine phosphoribosyltransferase: hprT (zj316_0691).
dAMP <=> dADP. ATP + dAMP <=> ADP + dADP (R01547, EC 2.7.4.3). Catalysed by adenylate kinase: adk.
AMP <=> Adenine. AMP + Diphosphate <=> Adenine + 5-Phospho-alpha-D-ribose 1-diphosphate (R00190, EC 2.4.2.7). Catalysed by adenine phosphoribosyltransferase: zj316_1304, apt.
Xanthine => Xanthosine 5'-phosphate. Xanthosine 5'-phosphate + Diphosphate <=> Xanthine + 5-Phospho-alpha-D-ribose 1-diphosphate (R02142, EC 2.4.2.22, 2.4.2.8). Catalysed by hypoxanthine phosphoribosyltransferase: hprT; xanthine phosphoribosyltransferase: xpt (zj316_1169).
ATP => dATP. ATP + Formate <=> dATP + CO2 + H2O (R11634, EC 1.1.98.6). Catalysed by ribonucleoside-triphosphate reductase (formate): nrdD (zj316_2790).
GMP => IMP. IMP + Ammonia + NADP+ <=> GMP + NADPH + H+ (R01134, EC 1.7.1.7). Catalysed by GMP reductase: guaC (zj316_3099).
Guanine => GMP. GMP + Diphosphate <=> Guanine + 5-Phospho-alpha-D-ribose 1-diphosphate (R01229, EC 2.4.2.22, 2.4.2.8). Catalysed by hypoxanthine phosphoribosyltransferase: hprT; xanthine phosphoribosyltransferase: xpt.
dGTP => dGMP. dGTP + H2O <=> dGMP + Diphosphate (R01855, EC 3.6.1.-). Catalysed by XTP/dITP diphosphohydrolase: folQ (zj316_3131), zj316_2251.
dGMP <=> dGDP. ATP + dGMP <=> ADP + dGDP (R02090, EC 2.7.4.8). Catalysed by guanylate kinase: gmk2, gmk.
N6-Succino-2-amino-2'-deoxyadenylate => dZMP. N6-Succino-2-amino-2'-deoxyadenylate <=> dZMP + Fumarate (R12851, EC 4.3.2.2). Catalysed by adenylosuccinate lyase: purB.
dZMP => dZDP. dZMP + ATP <=> dZDP + ADP (R12852, EC 2.7.4.8). Catalysed by guanylate kinase: gmk2, gmk.
dZDP => dZTP. dZDP + ATP <=> dZTP + ADP (R12853, EC 2.7.4.6). Catalysed by nucleoside-diphosphate kinase: ndk.
GTP => Guanosine 3'-diphosphate 5'-triphosphate. ATP + GTP <=> AMP + Guanosine 3'-diphosphate 5'-triphosphate (R00429, EC 2.7.6.5). Catalysed by GTP diphosphokinase / guanosine-3',5'-bis(diphosphate) 3'-diphosphatase: relA (zj316_1967); GTP pyrophosphokinase: zj316_0489, zj316_2209.
Guanosine 3'-diphosphate 5'-triphosphate <=> Guanosine 3',5'-bis(diphosphate). Guanosine 3'-diphosphate 5'-triphosphate + H2O <=> Guanosine 3',5'-bis(diphosphate) + Orthophosphate (R03409, EC 3.6.1.11, 3.6.1.40). Catalysed by exopolyphosphatase / guanosine-5'-triphosphate,3'-diphosphate pyrophosphatase: ppx2 (zj316_0892), ppx3 (zj316_0894), ppx1 (zj316_0609).
Guanosine 3',5'-bis(diphosphate) <=> GDP. Guanosine 3',5'-bis(diphosphate) + H2O <=> GDP + Diphosphate (R00336, EC 3.1.7.2). Catalysed by GTP diphosphokinase / guanosine-3',5'-bis(diphosphate) 3'-diphosphatase: relA.
GTP => dGTP. GTP + Formate <=> dGTP + CO2 + H2O (R11633, EC 1.1.98.6). Catalysed by ribonucleoside-triphosphate reductase (formate): nrdD.
IDP <=> ITP. ATP + IDP <=> ADP + ITP (R00722, EC 2.7.4.6). Catalysed by nucleoside-diphosphate kinase: ndk.
ITP => IMP. ITP + H2O <=> IMP + Diphosphate (R00720, EC 3.6.1.66). Catalysed by XTP/dITP diphosphohydrolase: folQ, zj316_2251.
ADP-ribose => D-Ribose 5-phosphate. ADP-ribose + H2O <=> AMP + D-Ribose 5-phosphate (R01054, EC 3.6.1.13, 3.6.1.-). Catalysed by ADP-ribose diphosphatase: zj316_2175, zj316_2648.
alpha-D-Ribose 1-phosphate <=> D-Ribose 5-phosphate (R01057, EC 5.4.2.2). Catalysed by phosphoglucomutase: pgm3 (zj316_0825).
XTP => Xanthosine 5'-phosphate. XTP + H2O <=> Xanthosine 5'-phosphate + Diphosphate (R02720, EC 3.6.1.66). Catalysed by XTP/dITP diphosphohydrolase: folQ, zj316_2251.
dIDP <=> dITP. ATP + dIDP <=> ADP + dITP (R03530, EC 2.7.4.6). Catalysed by nucleoside-diphosphate kinase: ndk.
dITP => 2'-Deoxyinosine 5'-phosphate. dITP + H2O <=> 2'-Deoxyinosine 5'-phosphate + Diphosphate (R03531, EC 3.6.1.66). Catalysed by XTP/dITP diphosphohydrolase: folQ, zj316_2251.
2',3'-Cyclic AMP => 3'-AMP. 2',3'-Cyclic AMP + H2O <=> 3'-AMP (R03537, EC 3.1.4.16). Catalysed by 2',3'-cyclic-nucleotide 2'-phosphodiesterase / 3'-nucleotidase: cpdB (zj316_0039); 2',3'-cyclic-nucleotide 2'-phosphodiesterase: zj316_2278.
3'-AMP => Adenosine. 3'-AMP + H2O <=> Adenosine + Orthophosphate (R01562, EC 3.1.3.6). Catalysed by 2',3'-cyclic-nucleotide 2'-phosphodiesterase / 3'-nucleotidase: cpdB.
2',3'-Cyclic GMP => Guanosine 3'-phosphate. 2',3'-Cyclic GMP + H2O <=> Guanosine 3'-phosphate (R05135, EC 3.1.4.16). Catalysed by 2',3'-cyclic-nucleotide 2'-phosphodiesterase / 3'-nucleotidase: cpdB; 2',3'-cyclic-nucleotide 2'-phosphodiesterase: zj316_2278.
Guanosine 3'-phosphate => Guanosine. Guanosine 3'-phosphate + H2O <=> Guanosine + Orthophosphate (R02148, EC 3.1.3.6). Catalysed by 2',3'-cyclic-nucleotide 2'-phosphodiesterase / 3'-nucleotidase: cpdB.
Sulfate => Adenylyl sulfate. ATP + Sulfate <=> Diphosphate + Adenylyl sulfate (R00529, EC 2.7.7.4). Catalysed by sulfate adenylyltransferase: sat (zj316_1429).
Adenylyl sulfate => 3'-Phosphoadenylyl sulfate. ATP + Adenylyl sulfate <=> ADP + 3'-Phosphoadenylyl sulfate (R00509, EC 2.7.1.25). Catalysed by adenylylsulfate kinase: cysC (zj316_1430).

Name of this pathway: Purine metabolism - Lactiplantibacillus plantarum ZJ316
KEGG pathway lpt00230
Class: Metabolism > Nucleotide metabolism

[Modules complete in this genome]
De novo purine biosynthesis, PRPP + glutamine => IMP (M00048)
Adenine ribonucleotide biosynthesis, IMP => ADP,ATP (M00049)
Guanine ribonucleotide biosynthesis, IMP => GDP,GTP (M00050)
Deoxyribonucleotide biosynthesis, ADP/GDP/CDP/UDP => dATP/dGTP/dCTP/dUTP (M00053)
PRPP biosynthesis, ribose-5P => PRPP (M00005)
